Carbon metabolism - Corynebacterium appendicis
KEGG pathway capp01200
Organism: Corynebacterium appendicis (Prokaryotes > Bacteria > Actinomycetota > Corynebacterium)
The steps and any description are KEGG's general ones. This genome's genes are matched to them by orthology.
Class: Pathway map

Carbon metabolism is the most basic aspect of life. This map presents an overall view of central carbon metabolism, where the number of carbons is shown for each compound denoted by a circle, excluding a cofactor (CoA, CoM, THF, or THMPT) that is replaced by an asterisk. The map contains carbon utilization pathways of glycolysis (map00010), pentose phosphate pathway (map00030), and citrate cycle (map00020), and six known carbon fixation pathways (map00710 and map00720) as well as some pathways of methane metabolism (map00680). The six carbon fixation pathways are: (1) reductive pentose phosphate cycle (Calvin cycle) in plants and cyanobacteria that perform oxygenic photosynthesis, (2) reductive citrate cycle in photosynthetic green sulfur bacteria and some chemolithoautotrophs, (3) 3-hydroxypropionate bi-cycle in photosynthetic green nonsulfur bacteria, two variants of 4-hydroxybutyrate pathways in Crenarchaeota called (4) hydroxypropionate-hydroxybutyrate cycle and (5) dicarboxylate-hydroxybutyrate cycle, and (6) reductive acetyl-CoA pathway in methanogenic bacteria.

Glycolysis (Embden-Meyerhof pathway), glucose => pyruvate (module M00001, complete in this genome):
1) alpha-D-Glucose => alpha-D-Glucose 6-phosphate. ATP + alpha-D-Glucose <=> ADP + alpha-D-Glucose 6-phosphate (R01786, EC 2.7.1.2). Catalysed by glucokinase: glkA (CAPP_08000). Alternatively: Polyphosphate + alpha-D-Glucose <=> Polyphosphate + alpha-D-Glucose 6-phosphate (R02189, EC 2.7.1.63). Catalysed by polyphosphate glucokinase: ppgK (CAPP_06905).
2) alpha-D-Glucose 6-phosphate <=> D-Fructose 6-phosphate (R13199, EC 5.3.1.9). Catalysed by glucose-6-phosphate isomerase: pgi (CAPP_03390).
3) D-Fructose 6-phosphate => D-Fructose 1,6-bisphosphate. ATP + D-Fructose 6-phosphate <=> ADP + D-Fructose 1,6-bisphosphate (R00756, EC 2.7.1.11). Catalysed by ATP-dependent phosphofructokinase / diphosphate-dependent phosphofructokinase: pfkA (CAPP_05090).
4) D-Fructose 1,6-bisphosphate <=> Glycerone phosphate + D-Glyceraldehyde 3-phosphate (R01068, EC 4.1.2.13). Catalysed by fructose-bisphosphate aldolase, class I: fda (CAPP_04070); fructose-bisphosphate aldolase, class II: fba (CAPP_10165).
5) Glycerone phosphate <=> D-Glyceraldehyde 3-phosphate. D-Glyceraldehyde 3-phosphate <=> Glycerone phosphate (R01015, EC 5.3.1.1). Catalysed by triosephosphate isomerase (TIM): tpiA (CAPP_06310).
6) D-Glyceraldehyde 3-phosphate <=> 3-Phospho-D-glyceroyl phosphate. D-Glyceraldehyde 3-phosphate + Orthophosphate + NAD+ <=> 3-Phospho-D-glyceroyl phosphate + NADH + H+ (R01061, EC 1.2.1.12, 1.2.1.59). Catalysed by glyceraldehyde 3-phosphate dehydrogenase (phosphorylating): gapA (CAPP_03655), gap (CAPP_06320); glyceraldehyde-3-phosphate dehydrogenase (NAD(P)+) (phosphorylating): CAPP_04065. Alternatively: D-Glyceraldehyde 3-phosphate + Orthophosphate + NADP+ <=> 3-Phospho-D-glyceroyl phosphate + NADPH + H+ (R01063, EC 1.2.1.59). Catalysed by glyceraldehyde-3-phosphate dehydrogenase (NAD(P)+) (phosphorylating): CAPP_04065.
7) 3-Phospho-D-glyceroyl phosphate <=> 3-Phospho-D-glycerate. ATP + 3-Phospho-D-glycerate <=> ADP + 3-Phospho-D-glyceroyl phosphate (R01512, EC 2.7.2.3). Catalysed by phosphoglycerate kinase: pgk (CAPP_06315).
8) 3-Phospho-D-glycerate <=> 2-Phospho-D-glycerate. 2-Phospho-D-glycerate <=> 3-Phospho-D-glycerate (R01518, EC 5.4.2.11). Catalysed by 2,3-bisphosphoglycerate-dependent phosphoglycerate mutase: gpmA (CAPP_01090).
9) 2-Phospho-D-glycerate <=> Phosphoenolpyruvate. 2-Phospho-D-glycerate <=> Phosphoenolpyruvate + H2O (R00658, EC 4.2.1.11). Catalysed by enolase 1/2/3: eno (CAPP_08395).
10) Phosphoenolpyruvate => Pyruvate. ATP + Pyruvate <=> ADP + Phosphoenolpyruvate (R00200, EC 2.7.1.40). Catalysed by pyruvate kinase: pyk (CAPP_07645).

Pentose phosphate pathway (Pentose phosphate cycle) (module M00004, complete in this genome):
1) beta-D-Glucose 6-phosphate => D-Glucono-1,5-lactone 6-phosphate. beta-D-Glucose 6-phosphate + NADP+ <=> D-Glucono-1,5-lactone 6-phosphate + NADPH + H+ (R02736, EC 1.1.1.363, 1.1.1.49). Catalysed by glucose-6-phosphate 1-dehydrogenase: zwf (CAPP_06275). Alternatively: beta-D-Glucose 6-phosphate + NAD+ <=> D-Glucono-1,5-lactone 6-phosphate + NADH + H+ (R10907, EC 1.1.1.363). Catalysed by glucose-6-phosphate 1-dehydrogenase: zwf.
2) D-Glucono-1,5-lactone 6-phosphate => 6-Phospho-D-gluconate. D-Glucono-1,5-lactone 6-phosphate + H2O <=> 6-Phospho-D-gluconate (R02035, EC 3.1.1.31). Catalysed by 6-phosphogluconolactonase: pgl (CAPP_06285).
3) 6-Phospho-D-gluconate => D-Ribulose 5-phosphate. 6-Phospho-D-gluconate + NADP+ <=> D-Ribulose 5-phosphate + CO2 + NADPH + H+ (R01528, EC 1.1.1.44). Catalysed by 6-phosphogluconate dehydrogenase: gndA (CAPP_05870). Alternatively: 6-Phospho-D-gluconate + NAD+ <=> D-Ribulose 5-phosphate + CO2 + NADH + H+ (R10221, EC 1.1.1.343). Catalysed by 6-phosphogluconate dehydrogenase: gndA.
4) D-Ribulose 5-phosphate <=> D-Xylulose 5-phosphate (R01529, EC 5.1.3.1). Catalysed by ribulose-phosphate 3-epimerase: rpe (CAPP_06370).
5) From the product of step 3: D-Ribulose 5-phosphate <=> D-Ribose 5-phosphate. D-Ribose 5-phosphate <=> D-Ribulose 5-phosphate (R01056, EC 5.3.1.6). Catalysed by ribose 5-phosphate isomerase B: rpiB (CAPP_09050).
6) D-Ribose 5-phosphate + D-Xylulose 5-phosphate <=> Sedoheptulose 7-phosphate + D-Glyceraldehyde 3-phosphate. Sedoheptulose 7-phosphate + D-Glyceraldehyde 3-phosphate <=> D-Ribose 5-phosphate + D-Xylulose 5-phosphate (R01641, EC 2.2.1.1). Catalysed by transketolase: tkt (CAPP_06265).
7) Sedoheptulose 7-phosphate + D-Glyceraldehyde 3-phosphate <=> D-Erythrose 4-phosphate + D-Fructose 6-phosphate (R08575, EC 2.2.1.2). Catalysed by transaldolase: tal (CAPP_06270).
8) D-Erythrose 4-phosphate + D-Xylulose 5-phosphate <=> D-Fructose 6-phosphate + D-Glyceraldehyde 3-phosphate. D-Fructose 6-phosphate + D-Glyceraldehyde 3-phosphate <=> D-Erythrose 4-phosphate + D-Xylulose 5-phosphate (R01067, EC 2.2.1.1). Catalysed by transketolase: tkt.
9) D-Fructose 6-phosphate <=> alpha-D-Glucose 6-phosphate. Reaction R13199 (pgi), as in step 2 of module M00001.
10) alpha-D-Glucose 6-phosphate <=> beta-D-Glucose 6-phosphate (R02739, EC 5.3.1.9). Catalysed by glucose-6-phosphate isomerase: pgi.

Methylcitrate cycle (module M00982, complete in this genome):
1) Oxaloacetate + Propanoyl-CoA <=> 2-Methylcitrate. 2-Methylcitrate + CoA <=> Propanoyl-CoA + Oxaloacetate + H2O (R00931, EC 2.3.3.5). Catalysed by 2-methylcitrate synthase: prpC2 (CAPP_02170).
2) 2-Methylcitrate => 2-Methyl-trans-aconitate. Reaction R11263. No gene is listed for this step.
3) 2-Methyl-trans-aconitate => (Z)-But-2-ene-1,2,3-tricarboxylate. Reaction R11264. No gene is listed for this step.
  Alternative to steps 2-3: 2-Methylcitrate => (Z)-But-2-ene-1,2,3-tricarboxylate. 2-Methylcitrate <=> (Z)-But-2-ene-1,2,3-tricarboxylate + H2O (R04424, EC 4.2.1.79). Catalysed by 2-methylcitrate dehydratase: prpD (CAPP_02165).
4) (Z)-But-2-ene-1,2,3-tricarboxylate <=> (2S,3R)-3-Hydroxybutane-1,2,3-tricarboxylate. (2S,3R)-3-Hydroxybutane-1,2,3-tricarboxylate <=> (Z)-But-2-ene-1,2,3-tricarboxylate + H2O (R04425, EC 4.2.1.99). Catalysed by aconitate hydratase A / 2-methylisocitrate dehydratase: acn (CAPP_06150).
5) (2S,3R)-3-Hydroxybutane-1,2,3-tricarboxylate <=> Succinate. (2S,3R)-3-Hydroxybutane-1,2,3-tricarboxylate <=> Pyruvate + Succinate (R00409, EC 4.1.3.30). Catalysed by isocitrate/methylisocitrate lyase: aceA (CAPP_10960).
6) Succinate <=> Fumarate. Quinone + Succinate <=> Hydroquinone + Fumarate (R02164, EC 1.3.5.1). Catalysed by succinate dehydrogenase flavoprotein subunit: frdA (CAPP_01015); succinate dehydrogenase iron-sulfur subunit: frdB (CAPP_01020); succinate dehydrogenase cytochrome b subunit: CAPP_01010.
7) Fumarate <=> (S)-Malate. (S)-Malate <=> Fumarate + H2O (R01082, EC 4.2.1.2). Catalysed by fumarate hydratase, class II: fumC (CAPP_03965).
8) (S)-Malate => Oxaloacetate. (S)-Malate + NAD+ <=> Oxaloacetate + NADH + H+ (R00342, EC 1.1.1.37). Catalysed by malate dehydrogenase: mdh (CAPP_08930). Alternatively: (S)-Malate + Quinone <=> Oxaloacetate + Hydroquinone (R00361, EC 1.1.5.4). Catalysed by malate dehydrogenase (quinone): mqo (CAPP_07340).

Glyoxylate cycle (module M00012, complete in this genome):
1) Acetyl-CoA + Oxaloacetate <=> Citrate. Citrate + CoA <=> Acetyl-CoA + H2O + Oxaloacetate (R00351, EC 2.3.3.1, 2.3.3.5). Catalysed by citrate synthase: gltA2 (CAPP_03150); 2-methylcitrate synthase: prpC2.
2) Citrate => cis-Aconitate. Citrate <=> cis-Aconitate + H2O (R01325, EC 4.2.1.3). Catalysed by aconitate hydratase A / 2-methylisocitrate dehydratase: acn.
3) cis-Aconitate => Isocitrate. Isocitrate <=> cis-Aconitate + H2O (R01900, EC 4.2.1.3). Catalysed by aconitate hydratase A / 2-methylisocitrate dehydratase: acn.
4) Isocitrate => Glyoxylate. Isocitrate <=> Succinate + Glyoxylate (R00479, EC 4.1.3.1). Catalysed by isocitrate/methylisocitrate lyase: aceA.
5) Acetyl-CoA + Glyoxylate <=> (S)-Malate. (S)-Malate + CoA <=> Acetyl-CoA + H2O + Glyoxylate (R00472, EC 2.3.3.9). Catalysed by malate synthase: glcB (CAPP_10955).
6) (S)-Malate <=> Oxaloacetate. Reaction R00342 (mdh), as in step 8 of module M00982.

Glycine cleavage system (module M00621, complete in this genome):
1) Glycine + Lipoylprotein <=> [Protein]-S8-aminomethyldihydrolipoyllysine + CO2 (R03425, EC 1.4.4.2). Catalysed by glycine cleavage system P protein (glycine dehydrogenase): gcvP (CAPP_08100).
2) [Protein]-S8-aminomethyldihydrolipoyllysine + Tetrahydrofolate <=> Dihydrolipoylprotein + 5,10-Methylenetetrahydrofolate + Ammonia (R04125, EC 2.1.2.10). Catalysed by glycine cleavage system T protein (aminomethyltransferase): gcvT (CAPP_08105).
3) Dihydrolipoylprotein => Lipoylprotein. Dihydrolipoylprotein + NAD+ <=> Lipoylprotein + NADH + H+ (R03815, EC 1.8.1.4). Catalysed by dihydrolipoyl dehydrogenase: lpd (CAPP_00995).
4) From the substrate of step 2: Glycine + Tetrahydrofolate => Ammonia + 5,10-Methylenetetrahydrofolate. Glycine + Tetrahydrofolate + NAD+ <=> 5,10-Methylenetetrahydrofolate + Ammonia + CO2 + NADH + H+ (R01221, EC 1.4.1.27). Catalysed by glycine cleavage system P protein (glycine dehydrogenase): gcvP; dihydrolipoyl dehydrogenase: lpd; glycine cleavage system T protein (aminomethyltransferase): gcvT; glycine cleavage system H protein: gcvH (CAPP_08110).

Serine biosynthesis, glycerate-3P => serine (module M00020, complete in this genome):
1) 3-Phospho-D-glycerate => 3-Phosphonooxypyruvate. 3-Phospho-D-glycerate + NAD+ <=> 3-Phosphonooxypyruvate + NADH + H+ (R01513, EC 1.1.1.95). Catalysed by D-3-phosphoglycerate dehydrogenase / 2-oxoglutarate reductase: serA (CAPP_05210).
2) 3-Phosphonooxypyruvate => O-Phospho-L-serine. O-Phospho-L-serine + 2-Oxoglutarate <=> 3-Phosphonooxypyruvate + L-Glutamate (R04173, EC 2.6.1.52). Catalysed by phosphoserine aminotransferase: serC (CAPP_03145).
3) O-Phospho-L-serine => L-Serine. O-Phospho-L-serine + H2O <=> L-Serine + Orthophosphate (R00582, EC 3.1.3.3). Catalysed by phosphoserine phosphatase: serB3 (CAPP_09310).

Citrate cycle, first carbon oxidation, oxaloacetate => 2-oxoglutarate (module M00010, complete in this genome):
1) Oxaloacetate + Acetyl-CoA <=> Citrate. Reaction R00351 (gltA2, prpC2), as in step 1 of module M00012.
2) Citrate => Isocitrate. Reaction R01325 (acn), as in step 2 of module M00012. Then: Reaction R01900 (acn), as in step 3 of module M00012. Alternatively: Citrate <=> Isocitrate (R01324, EC 4.2.1.3). Catalysed by aconitate hydratase A / 2-methylisocitrate dehydratase: acn.
3) Isocitrate => 2-Oxoglutarate. Isocitrate + NADP+ <=> Oxalosuccinate + NADPH + H+ (R01899, EC 1.1.1.42). Catalysed by isocitrate dehydrogenase: icd (CAPP_02085). Then: Oxalosuccinate <=> 2-Oxoglutarate + CO2 (R00268, EC 1.1.1.42). Catalysed by isocitrate dehydrogenase: icd. Alternatively: Isocitrate + NADP+ <=> 2-Oxoglutarate + CO2 + NADPH + H+ (R00267, EC 1.1.1.42). Catalysed by isocitrate dehydrogenase: icd.

Cysteine biosynthesis, serine => cysteine (module M00021, complete in this genome):
1) L-Serine => O-Acetyl-L-serine. L-Serine + Acetyl-CoA <=> O-Acetyl-L-serine + CoA (R00586, EC 2.3.1.30). Catalysed by serine O-acetyltransferase: cysE (CAPP_09430).
2) O-Acetyl-L-serine + Hydrogen sulfide => L-Cysteine. O-Acetyl-L-serine + Hydrogen sulfide <=> L-Cysteine + Acetate (R00897, EC 2.5.1.47). Catalysed by cysteine synthase: cysK1 (CAPP_09425).

Phosphate acetyltransferase-acetate kinase pathway, acetyl-CoA => acetate (module M00579, complete in this genome):
1) Acetyl-CoA <=> Acetyl phosphate. Acetyl-CoA + Orthophosphate <=> CoA + Acetyl phosphate (R00230, EC 2.3.1.8). Catalysed by phosphate acetyltransferase: pta (CAPP_10090).
2) Acetyl phosphate <=> Acetate. ATP + Acetate <=> ADP + Acetyl phosphate (R00315, EC 2.7.2.1). Catalysed by acetate kinase: ackA (CAPP_10085).

Reductive pentose phosphate cycle (Calvin cycle) (module M00165, partly present):
1) CO2 + D-Ribulose 1,5-bisphosphate => 3-Phospho-D-glycerate. Reaction R00024. No gene is listed for this step.
2) 3-Phospho-D-glycerate <=> 3-Phospho-D-glyceroyl phosphate. Reaction R01512 (pgk), as in step 7 of module M00001.
3) 3-Phospho-D-glyceroyl phosphate <=> D-Glyceraldehyde 3-phosphate. Reaction R01061 (gapA, gap, CAPP_04065), as in step 6 of module M00001. Alternatively: Reaction R01063 (CAPP_04065), as in step 6 of module M00001.
4) D-Glyceraldehyde 3-phosphate <=> Glycerone phosphate. Reaction R01015 (tpiA), as in step 5 of module M00001.
5) D-Glyceraldehyde 3-phosphate + Glycerone phosphate <=> D-Fructose 1,6-bisphosphate. Reaction R01068 (fda, fba), as in step 4 of module M00001.
6) D-Fructose 1,6-bisphosphate => D-Fructose 6-phosphate. D-Fructose 1,6-bisphosphate + H2O <=> D-Fructose 6-phosphate + Orthophosphate (R00762, EC 3.1.3.11). Catalysed by fructose-1,6-bisphosphatase II: glpX (CAPP_03970).
7) D-Fructose 6-phosphate + D-Glyceraldehyde 3-phosphate <=> D-Erythrose 4-phosphate + D-Xylulose 5-phosphate. Reaction R01067 (tkt), as in step 8 of module M00004.
8) D-Erythrose 4-phosphate + Glycerone phosphate => Sedoheptulose 1,7-bisphosphate. Sedoheptulose 1,7-bisphosphate <=> Glycerone phosphate + D-Erythrose 4-phosphate (R01829, EC 4.1.2.13). Catalysed by fructose-bisphosphate aldolase, class I: fda; fructose-bisphosphate aldolase, class II: fba.
9) From the product of step 7: D-Erythrose 4-phosphate + D-Fructose 6-phosphate <=> Sedoheptulose 7-phosphate + D-Glyceraldehyde 3-phosphate. Reaction R08575 (tal), as in step 7 of module M00004.
10) From the product of step 8: Sedoheptulose 1,7-bisphosphate => Sedoheptulose 7-phosphate. Reaction R01845. No gene is listed for this step.
11) Sedoheptulose 7-phosphate + D-Glyceraldehyde 3-phosphate <=> D-Ribose 5-phosphate + D-Xylulose 5-phosphate. Reaction R01641 (tkt), as in step 6 of module M00004.
12) D-Ribose 5-phosphate <=> D-Ribulose 5-phosphate. Reaction R01056 (rpiB), as in step 5 of module M00004.
13) From the product of step 11: D-Xylulose 5-phosphate <=> D-Ribulose 5-phosphate. Reaction R01529 (rpe), as in step 4 of module M00004.
14) D-Ribulose 5-phosphate => D-Ribulose 1,5-bisphosphate. Reaction R01523. No gene is listed for this step.

Further reactions:
  Acetyl-CoA => Malonyl-CoA. ATP + Acetyl-CoA + HCO3- <=> ADP + Orthophosphate + Malonyl-CoA (R00742, EC 6.4.1.2). Catalysed by acetyl-CoA/propionyl-CoA/long-chain acyl-CoA carboxylase, biotin carboxylase, biotin carboxyl carrier protein: accC (CAPP_02205).
  Propanoyl-CoA => (S)-Methylmalonyl-CoA. ATP + Propanoyl-CoA + HCO3- <=> ADP + Orthophosphate + (S)-Methylmalonyl-CoA (R01859, EC 6.4.1.3). Catalysed by acetyl-CoA/propionyl-CoA/long-chain acyl-CoA carboxylase, biotin carboxylase, biotin carboxyl carrier protein: accC; propionyl-CoA/long-chain acyl-CoA carboxylase carboxyl transferase subunit: accD1 (CAPP_02265); acyl-CoA carboxylase epsilon subunit: CAPP_02260.
  (S)-3-Hydroxybutanoyl-CoA <=> Acetoacetyl-CoA. (S)-3-Hydroxybutanoyl-CoA + NAD+ <=> Acetoacetyl-CoA + NADH + H+ (R01975, EC 1.1.1.35). Catalysed by 3-hydroxyacyl-CoA dehydrogenase: fadN (CAPP_08905).
  Acetoacetyl-CoA <=> Acetyl-CoA. 2 Acetyl-CoA <=> CoA + Acetoacetyl-CoA (R00238, EC 2.3.1.9). Catalysed by acetyl-CoA C-acetyltransferase: fadI (CAPP_08130), bktB (CAPP_08910).
  Pyruvate => Oxaloacetate. ATP + Pyruvate + HCO3- <=> ADP + Orthophosphate + Oxaloacetate (R00344, EC 6.4.1.1). Catalysed by pyruvate carboxylase: cfiB (CAPP_02175).
  Hydrogen peroxide => Oxygen. 2 Hydrogen peroxide <=> Oxygen + 2 H2O (R00009, EC 1.11.1.6). Catalysed by catalase: katA (CAPP_00675), katE (CAPP_02810).
  Glycine => L-Serine. 5,10-Methylenetetrahydrofolate + Glycine + H2O <=> Tetrahydrofolate + L-Serine (R00945, EC 2.1.2.1). Catalysed by glycine hydroxymethyltransferase: glyA1 (CAPP_03930).
  Formate + Tetrahydrofolate => 10-Formyltetrahydrofolate. Tetrahydrofolate + Formate + ATP <=> ADP + Orthophosphate + 10-Formyltetrahydrofolate (R00943, EC 6.3.4.3). Catalysed by formate--tetrahydrofolate ligase: fhs (CAPP_06030).
  10-Formyltetrahydrofolate => 5,10-Methenyltetrahydrofolate. 5,10-Methenyltetrahydrofolate + H2O <=> 10-Formyltetrahydrofolate + H+ (R01655, EC 3.5.4.9). Catalysed by methylenetetrahydrofolate dehydrogenase (NADP+) / methenyltetrahydrofolate cyclohydrolase: folD1 (CAPP_02030).
  5,10-Methenyltetrahydrofolate => 5,10-Methylenetetrahydrofolate. 5,10-Methylenetetrahydrofolate + NADP+ <=> 5,10-Methenyltetrahydrofolate + NADPH (R01220, EC 1.5.1.5). Catalysed by methylenetetrahydrofolate dehydrogenase (NADP+) / methenyltetrahydrofolate cyclohydrolase: folD1.
  5,10-Methylenetetrahydrofolate => 5-Methyltetrahydrofolate. 5-Methyltetrahydrofolate + NAD+ <=> 5,10-Methylenetetrahydrofolate + NADH + H+ (R07168, EC 1.5.1.54). Catalysed by methylenetetrahydrofolate reductase (NADH): metF (CAPP_00150).
  Propanoyl-CoA => Propenoyl-CoA. Propanoyl-CoA + Oxygen <=> Propenoyl-CoA + Hydrogen peroxide (R12356, EC 1.3.3.6). Catalysed by acyl-CoA oxidase: CAPP_08125.
  D-Ribose 5-phosphate <=> 5-Phospho-alpha-D-ribose 1-diphosphate. ATP + D-Ribose 5-phosphate <=> AMP + 5-Phospho-alpha-D-ribose 1-diphosphate (R01049, EC 2.7.6.1). Catalysed by ribose-phosphate pyrophosphokinase: prs (CAPP_03815).
  Pyruvate => Acetyl-CoA. Pyruvate + CoA + NAD+ <=> Acetyl-CoA + CO2 + NADH + H+ (R00209, EC 1.2.1.104). Catalysed by pyruvate dehydrogenase E1 component: aceE (CAPP_08325); dihydrolipoyl dehydrogenase: lpd; pyruvate dehydrogenase E2 component (dihydrolipoyllysine-residue acetyltransferase): aceF (CAPP_08090).
  Butanoyl-CoA => Crotonoyl-CoA. Butanoyl-CoA + FAD <=> FADH2 + Crotonoyl-CoA (R01175, EC 1.3.3.6). Catalysed by acyl-CoA oxidase: CAPP_08125.
  2-Oxoglutarate => Succinyl-CoA. 2-Oxoglutarate + CoA + NAD+ <=> Succinyl-CoA + CO2 + NADH + H+ (R08549, EC 1.2.1.105). Catalysed by dihydrolipoyl dehydrogenase: lpd; multifunctional 2-oxoglutarate metabolism enzyme: odhA (CAPP_04530).
  alpha-D-Glucose 6-phosphate <=> beta-D-Fructose 6-phosphate (R02740, EC 5.3.1.9). Catalysed by glucose-6-phosphate isomerase: pgi.
  L-Serine => Ammonia + Pyruvate. L-Serine <=> Pyruvate + Ammonia (R00220, EC 4.3.1.17, 4.3.1.19). Catalysed by L-serine dehydratase: tdcG (CAPP_06630); threonine dehydratase: ilvA (CAPP_07775).

Modules complete in this genome:
  Serine biosynthesis, glycerate-3P => serine (M00020)
  Cysteine biosynthesis, serine => cysteine (M00021)
  Citrate cycle, first carbon oxidation, oxaloacetate => 2-oxoglutarate (M00010)
  Glyoxylate cycle (M00012)
  Glycolysis, core module involving three-carbon compounds (M00002)
  Pentose phosphate pathway (Pentose phosphate cycle) (M00004)
  PRPP biosynthesis, ribose-5P => PRPP (M00005)
  Pentose phosphate pathway, oxidative phase, glucose-6P => ribulose-5P (M00006)
  Glycolysis (Embden-Meyerhof pathway), glucose => pyruvate (M00001)
  Pentose phosphate pathway, non-oxidative phase, fructose-6P => ribose-5P (M00007)
  Glycine cleavage system (M00621)
  Phosphate acetyltransferase-acetate kinase pathway, acetyl-CoA => acetate (M00579)
  Pyruvate oxidation, pyruvate => acetyl-CoA (M00307)
  Methylcitrate cycle (M00982)
